Flagellar assembly - Lacticaseibacillus paracasei Zhang
KEGG pathway lcz02040
Organism: Lacticaseibacillus paracasei Zhang (Prokaryotes > Bacteria > Bacilli > Lacticaseibacillus)
Derived from the reference map by orthology, which does not show that the pathway is active here.
Class: Cellular Processes > Cell motility

Genes
  LCAZH_0515: amino acid ABC transporter substrate-binding protein [K02424]
  LCAZH_1494: DNA-directed RNA polymerase sigma70/sigma32 subunit [K03086]
